# Cardiolipin Biosynthesis CL(i-13:0/14:0/a-17:0/24:0) (SMP0677330)

Organism: Rattus norvegicus
Category: Metabolite Pathway / Metabolic
Propagated by homology from SMP0231475

## Description
Cardiolipin (CL) is an important component of the inner mitochondrial membrane where it constitutes about 20% of the total lipid composition. It is essential for the optimal function of numerous enzymes that are involved in mitochondrial energy metabolism (Wikipedia). Cardiolipin biosynthesis occurs mainly in the mitochondria, but there also exists an alternative synthesis route for CDP-diacylglycerol that takes place in the endoplasmic reticulum. This second route may supplement this pathway. All membrane-localized enzymes are coloured dark green in the image. First, dihydroxyacetone phosphate (or glycerone phosphate) from glycolysis is used by the cytosolic enzyme glycerol-3-phosphate dehydrogenase [NAD(+)] to synthesize sn-glycerol 3-phosphate. Second, the mitochondrial outer membrane enzyme glycerol-3-phosphate acyltransferase esterifies an acyl-group to the sn-1 position of sn-glycerol 3-phosphate to form 1-acyl-sn-glycerol 3-phosphate (lysophosphatidic acid or LPA). Third, the enzyme 1-acyl-sn-glycerol-3-phosphate acyltransferase converts LPA into phosphatidic acid (PA or 1,2-diacyl-sn-glycerol 3-phosphate) by esterifying an acyl-group to the sn-2 position of the glycerol backbone. PA is then transferred to the inner mitochondrial membrane to continue cardiolipin synthesis. Fourth, magnesium-dependent phosphatidate cytidylyltransferase catalyzes the conversion of PA into CDP-diacylglycerol. Fifth, CDP-diacylglycerol--glycerol-3-phosphate 3-phosphatidyltransferase synthesizes phosphatidylglycerophosphate (PGP). Sixth, phosphatidylglycerophosphatase and protein-tyrosine phosphatase dephosphorylates PGP to form phosphatidylglycerol (PG). Last, cardiolipin synthase catalyzes the synthesis of cardiolipin by transferring a phosphatidyl group from a second CDP-diacylglycerol to PG. It requires a divalent metal cation cofactor.

## References
PMID 15057822, PMID 22673903, PMID 15489334, PMID 15632090